heptadecane biosynthesis in Nostoc punctiforme
Subsystem of Nostoc-punctiforme (paromita98/RECONSTRUCTION-OF-GENOME-SCALE-METABOLIC-MODEL), a genome-scale metabolic model of Nostoc punctiforme. It holds 5 reactions and 1 gene.

- H+ + Octadecanal → CO + Heptadecane in the cytosol. Octadecanal alkane-lyase (EC 4.1.99.5), encoded by NC_010628_1_2098108_2097413.
- ATP + ACP + Myristic acid → PPi + H+ + AMP + Myristoyl-ACP in the cytosol. myristate-[acyl-carrier-protein] ligase (EC 6.2.1.20), no gene assigned.
- ATP + ACP + ddca → PPi + H+ + AMP + Dodecanoyl-ACP in the cytosol. laurate-[acyl-carrier-protein] ligase (EC 6.2.1.20), no gene assigned.
- ATP + ACP + Decanoate → PPi + H+ + AMP + Decanoyl-ACP in the cytosol. acyl-[acyl-carrier-protein] synthetase  (n-C10:0) (EC 6.2.1.20), no gene assigned.
- ATP + ACP + octanoate → PPi + H+ + AMP + Octanoyl-ACP in the cytosol. acyl-[acyl-carrier-protein] synthetase  (n-C8:0) (EC 6.2.1.20), no gene assigned.